One subsystem of Model Exported from COBRA Toolbox (duartetorreserick/Genome-scale_metabolic_reconstruction), a genome-scale metabolic model of an organism or community that the file does not name: 4 reactions and 20 genes.
The model file names no subsystems; reactions are grouped by the subsystem or pathway that their identifiers have in BiGG, VMH, KEGG or MetaCyc, so a group may be only a fragment of its pathway.

- H2O + O-phosphoethanolamine → phosphate + ethanolamine in the cytosol. Phosphoethanolamine phosphohydrolase (EC 3.1.3.75), encoded by G_PHVUL.010G140900 [PHVUL.010G140900] or G_PHVUL.010G141200 [PHVUL.010G141200] or G_PHVUL.010G140800 [PHVUL.010G140800] or G_PHVUL.010G141050 [PHVUL.010G141050] or G_PHVUL.005G160800 [PHVUL.005G160800] or G_PHVUL.005G160900 [PHVUL.005G160900] or G_PHVUL.002G304600 [PHVUL.002G304600].
- S-adenosyl-L-methionine + O-phosphoethanolamine → S-adenosyl-L-homocysteine + H+ + N-methylethanolamine phosphate in the cytosol. 2.1.1.103-RXN, encoded by G_PHVUL.008G231000 [PHVUL.008G231000] or G_PHVUL.004G150500 [PHVUL.004G150500] or G_PHVUL.007G191900 [PHVUL.007G191900] or G_PHVUL.007G108000 [PHVUL.007G108000] or G_PHVUL.007G274300 [PHVUL.007G274300] or G_PHVUL.001G161900 [PHVUL.001G161900] or G_PHVUL.001G236300 [PHVUL.001G236300] or G_PHVUL.002G330400 [PHVUL.002G330400].
- S-adenosyl-L-methionine + a phosphatidyl-N-methylethanolamine → S-adenosyl-L-homocysteine + H+ + a phosphatidyl-N-dimethylethanolamine in the cytosol. 2.1.1.71-RXN, encoded by G_PHVUL.010G161400 [PHVUL.010G161400] or G_PHVUL.002G083300 [PHVUL.002G083300].
- H+ + phosphocholine + CTP → diphosphate + CDP-choline in the cytosol. 2.7.7.15-RXN, encoded by G_PHVUL.009G242400 [PHVUL.009G242400] or G_PHVUL.008G290600 [PHVUL.008G290600] or G_PHVUL.006G002900 [PHVUL.006G002900].

Genes: G_PHVUL.010G140900, G_PHVUL.010G141200, G_PHVUL.010G140800, G_PHVUL.010G141050, G_PHVUL.005G160800, G_PHVUL.005G160900, G_PHVUL.002G304600, G_PHVUL.008G231000, G_PHVUL.004G150500, G_PHVUL.007G191900, G_PHVUL.007G108000, G_PHVUL.007G274300, G_PHVUL.001G161900, G_PHVUL.001G236300, G_PHVUL.002G330400, G_PHVUL.010G161400, G_PHVUL.002G083300, G_PHVUL.009G242400, G_PHVUL.008G290600, G_PHVUL.006G002900

Subsystem: Glycerophospholipid metabolism